Organism: Escherichia coli
Category: Metabolite Pathway / Metabolic

Description:
Phospholipids are membrane components in E. coli. The major phospholipids of E. coli are phosphatidylethanolamine, phosphatidylglycerol, and cardiolipin. All phospholipids contain sn-glycerol-3-phosphate esterified with fatty acids at the sn-1 and sn-2 positions. The reaction starts from a glycerone phosphate (dihydroxyacetone phosphate) produced in glycolysis. The glycerone phosphate is transformed into an sn-glycerol 3-phosphate (glycerol 3 phosphate) by NADPH-driven glycerol-3-phosphate dehydrogenase. sn-Glycerol 3-phosphate is transformed to a 1-acyl-sn-glycerol 3-phosphate (lysophosphatidic acid). This can be achieved by an sn-glycerol-3-phosphate acyltransferase that interacts either with a long-chain acyl-CoA or with an acyl-[acp]. The 1-acyl-sn-glycerol 3-phosphate is transformed into a 1,2-diacyl-sn-glycerol 3-phosphate (phosphatidic acid) through a 1-acylglycerol-3-phosphate O-acyltransferase. This compound is then converted into a CPD-diacylglycerol through a CTP phosphatidate cytididyltransferase. CPD-diacylglycerol can be transformed either into an L-1-phosphatidylserine or an L-1-phosphatidylglycerol-phosphate through a phosphatidylserine synthase or a phosphatidylglycerophosphate synthase, respectively. The L-1-phosphatidylserine transforms into L-1-phosphatidylethanolamine through a phosphatidylserine decarboxylase. On the other hand, L-1-phosphatidylglycerol-phosphate gets transformed into an L-1-phosphatidyl-glycerol through a phosphatidylglycerophosphatase. These 2 products combine to produce a cardiolipin and an ethanolamine. The L-1 phosphatidyl-glycerol can also interact with cardiolipin synthase resulting in a glycerol and a cardiolipin.

Proteins:
1-acyl-sn-glycerol-3-phosphate acyltransferase (plsC, P26647); Cardiolipin synthase (clsA, P0A6H8); Glycerol-3-phosphate dehydrogenase [NAD(P)+] (gpsA, P0A6S7); Phosphatidylglycerophosphatase A (pgpA, P18200); CDP-diacylglycerol--serine O-phosphatidyltransferase (pssA, P23830); Putative cardiolipin synthase ybhO (clsB, P0AA84); Acyl carrier protein (acpP, P0A6A8); Glycerol-3-phosphate acyltransferase (plsB, P0A7A7); CDP-diacylglycerol--glycerol-3-phosphate 3-phosphatidyltransferase (pgsA, P0ABF8); cardiolipin synthase c (clsC, P75919); Phosphatidate cytidylyltransferase (cdsA, P0ABG1); Phosphatidylserine decarboxylase proenzyme (psd, P0A8K1); Phosphatidylglycerophosphatase B (pgpB, P0A924)

Metabolites:
CDP-DG(19:1(9Z)/18:1(9Z)); CL(16:1(9Z)/16:1(9Z)/16:1(9Z)/16:1(9Z)); CL(16:1(9Z)/18:1(9Z)/19:0cycv8c/16:1(9Z)); Carbon dioxide; Coenzyme A; Cytidine monophosphate; Cytidine triphosphate; DG(19:1(9Z)/18:1(9Z)/0:0); Dihydroxyacetone phosphate; Ethanolamine; Glycerol; Glycerol 3-phosphate; Hydrogen Ion; L-Serine; LPA(18:1(9Z)/0:0); NADP; NADPH; Octadecenoyl-CoA (N-C18:1CoA); PE(18:1(9Z)/19:iso); PG(16:1(9Z)/16:1(9Z)); PGP(16:1(9Z)/16:1(9Z)); PGP(18:1(9Z)/18:1(9Z)); PS(18:1(9Z)/19:iso); PS(19:iso/18:1(9Z)); Phosphate; Pyrophosphate; Stearoyl-CoA; Water

Steps:
1. Dihydroxyacetone phosphate + Hydrogen Ion + NADPH => NADP + Glycerol 3-phosphate; enzyme: glycerol-3-phosphate dehydrogenase (aerobic) (gpsA); EC 1.1.1.94
2. Acyl carrier protein (acpP) + Glycerol 3-phosphate => Acyl carrier protein (acpP) + LPA(18:1(9Z)/0:0); enzyme: Glycerol-3-phosphate acyltransferase (plsB)
3. LPA(18:1(9Z)/0:0) + Stearoyl-CoA => Coenzyme A + DG(19:1(9Z)/18:1(9Z)/0:0); enzyme: 1-acyl-sn-glycerol-3-phosphate acyltransferase (plsC)
4. Cytidine triphosphate + Hydrogen Ion + DG(19:1(9Z)/18:1(9Z)/0:0) => CDP-DG(19:1(9Z)/18:1(9Z)) + Pyrophosphate; enzyme: Phosphatidate cytidylyltransferase (cdsA)
5. CDP-DG(19:1(9Z)/18:1(9Z)) + Glycerol 3-phosphate => Cytidine monophosphate + Hydrogen Ion + PGP(18:1(9Z)/18:1(9Z)); enzyme: CDP-diacylglycerol--glycerol-3-phosphate 3-phosphatidyltransferase (pgsA)
6. CDP-DG(19:1(9Z)/18:1(9Z)) + L-Serine => Cytidine monophosphate + Hydrogen Ion + PS(19:iso/18:1(9Z)); enzyme: CDP-diacylglycerol--serine O-phosphatidyltransferase (pssA)
7. Acyl carrier protein (acpP) + LPA(18:1(9Z)/0:0) => Acyl carrier protein (acpP) + DG(19:1(9Z)/18:1(9Z)/0:0); enzyme: 1-acyl-sn-glycerol-3-phosphate acyltransferase (plsC)
8. Octadecenoyl-CoA (N-C18:1CoA) + Glycerol 3-phosphate => Coenzyme A + LPA(18:1(9Z)/0:0); enzyme: Glycerol-3-phosphate acyltransferase (plsB)
9. PGP(16:1(9Z)/16:1(9Z)) + Water => PG(16:1(9Z)/16:1(9Z)) + Phosphate; enzyme: phosphatidylglycerophosphatase (pgpB, pgpA)
10. 2 PG(16:1(9Z)/16:1(9Z)) => Glycerol + CL(16:1(9Z)/16:1(9Z)/16:1(9Z)/16:1(9Z)); enzyme: cardiolipin synthase (clsB, clsA)
11. PS(18:1(9Z)/19:iso) + Hydrogen Ion => PE(18:1(9Z)/19:iso) + Carbon dioxide; enzyme: Phosphatidylserine decarboxylase proenzyme (psd)
12. PE(18:1(9Z)/19:iso) + PG(16:1(9Z)/16:1(9Z)) => Ethanolamine + CL(16:1(9Z)/18:1(9Z)/19:0cycv8c/16:1(9Z)); enzyme: cardiolipin synthase c (clsC)

Linked pathways:
glycolysis and pyruvate dehydrogenase (SMP00807)

References:
PMID 26443744, PMID 8041620, PMID 9278503, PMID 16738553, PMID 10074094, PMID 6251087, PMID 6997313, PMID 1557036, PMID 2995358, PMID 2002065, PMID 9205837, PMID 3042771, PMID 7610040, PMID 3003065, PMID 8195097, PMID 9097040, PMID 2846511, PMID 8940025

Pathway: Phospholipid Biosynthesis CL(16:1(9Z)/18:1(9Z)/19:0cycw7/16:1(9Z)) (SMP0001621, PW001606)